One subsystem of SRR9219851.asm1 (Gibbons-Lab/2021_microbiome_course_data), a genome-scale metabolic model of an organism or community that the file does not name: 20 reactions and 40 genes.
The model file names no subsystems; reactions are grouped by the subsystem or pathway that their identifiers have in BiGG, VMH, KEGG or MetaCyc, so a group may be only a fragment of its pathway.

1. 3-sulfino-alanine transaminase (irreversible), EC 2.6.1.1
   3-Sulfino-L-alanine + 2-Oxoglutarate + H+ <-> 3-Sulfinopyruvate + L-Glutamate  (cytosol)
   Genes: k141_148_12 or k141_242_15 or k141_53_19

2. Alanyl aminopeptidase (cys-gly), EC 3.4.11.1, 3.4.11.2, 3.4.11.23, 3.4.13.-, 3.4.13.18
   Cys Gly + H2O -> L-Cysteine + Glycine  (cytosol)
   Genes: k141_148_8 or k141_180_9 or k141_235_36 or k141_307_2 or k141_307_9 or k141_95_7 or (k141_180_9 and k141_246_33)

3. Cysteine Desulfhydrase, EC 4.4.1.1, 4.4.1.28, 4.4.1.8
   L-Cysteine + H2O -> Hydrogen sulfide + Ammonium + Pyruvate  (cytosol)
   Genes: k141_201_2 or k141_227_8 or k141_231_3 or k141_25_32 or k141_283_45 or k141_331_20 or k141_332_60

4. Cysteine synthase, EC 2.5.1.47, 2.5.1.65
   O-Acetyl-L-serine + Hydrogen sulfide -> Acetate + L-Cysteine + H+  (cytosol)
   Genes: k141_65_12 or k141_65_18

5. Cysteine desulfurase
   L-Cysteine <-> L-Alanine + Sulfur  (cytosol)
   Genes: k141_307_9

6. Cysteine transaminase, EC 2.6.1.1, 2.6.1.3
   2-Oxoglutarate + L-Cysteine -> L-Glutamate + Mercaptopyruvate  (cytosol)
   Genes: k141_112_14 or k141_148_12 or k141_190_27 or k141_242_15 or k141_53_19

7. 3-mercaptopyruvate sulfurtransferase, EC 2.8.1.2
   Hydrogen cyanide + Mercaptopyruvate -> H+ + Pyruvate + Thiocyanate  (cytosol)
   Genes: k141_119_4 or k141_38_14

8. Cysteine synthase, EC 2.5.1.47, 2.5.1.65
   O-Acetyl-L-serine + Hydrogen sulfide -> Acetate + L-Cysteine + H+  (cytosol)
   Genes: k141_65_12

9. ASPA2
   3-Sulfino-L-alanine + 2-Oxoglutarate + H+ -> 3-Sulfinopyruvate + L-Glutamate  (cytosol)
   Genes: k141_190_27

10. D-cysteine desulfhydrase, EC 4.4.1.15
   D-Cysteine + H2O -> Hydrogen sulfide + Ammonium + Pyruvate  (cytosol)
   Genes: k141_283_45

11. Sulfate adenyltransferase, EC 2.7.7.4
   ATP + GTP + H2O + Sulfate -> Adenosine 5'-phosphosulfate + GDP + Phosphate + Diphosphate  (cytosol)
   Genes: k141_174_98 and k141_174_99

12. Adenylyl-sulfate kinase, EC 2.7.1.25
   Adenosine 5'-phosphosulfate + ATP -> ADP + H+ + 3'-Phosphoadenylyl sulfate  (cytosol)
   Genes: k141_174_97 or k141_174_98 or (k141_174_98 and k141_174_99)

13. Phosphoadenylyl-sulfate reductase (thioredoxin), EC 1.8.4.8
   3'-Phosphoadenylyl sulfate + Reduced thioredoxin -> 2 H+ + Adenosine 3',5'-bisphosphate + Sulfite + Oxidized thioredoxin  (cytosol)
   Genes: k141_109_16 or k141_10_3 or k141_174_110 or k141_190_25 or k141_345_16 or (k141_109_16 and k141_174_110) or (k141_10_3 and k141_174_110)

14. 3',5'-bisphosphate nucleotidase, EC 3.1.3.7, 3.1.3.97
   H2O + Adenosine 3',5'-bisphosphate -> AMP + Phosphate  (cytosol)
   Genes: k141_14_18 or k141_174_91

15. Sulfite reductase (NADPH2), EC 1.8.1.2
   5 H+ + 3 NADPH + Sulfite -> 3 H2O + Hydrogen sulfide + 3 NADP+  (cytosol)
   Genes: k141_174_111 or k141_174_112 or (k141_174_111 and k141_174_112)

16. Phosphoadenylyl-sulfate reductase (glutaredoxin), EC 1.8.4.8
   Glutaredoxin (reduced) + 3'-Phosphoadenylyl sulfate -> Glutaredoxin (oxidized) + 2 H+ + Adenosine 3',5'-bisphosphate + Sulfite  (cytosol)
   Genes: k141_170_41 or k141_174_110 or k141_218_53 or k141_315_28 or (k141_158_2 and k141_174_110) or (k141_170_41 and k141_174_110) or (k141_174_110 and k141_218_53) or (k141_174_110 and k141_315_28)

17. Serine O-acetyltransferase, EC 2.3.1.30
   Acetyl-CoA + L-Serine <-> O-Acetyl-L-serine + CoA  (cytosol)
   Genes: k141_218_56

18. Cysteine synthase  Thiosulfate, EC 2.5.1.47, 2.5.1.49, 4.2.99.8
   O-Acetyl-L-serine + Reduced thioredoxin + Thiosulfate -> Acetate + L-Cysteine + H+ + Sulfite + Oxidized thioredoxin  (cytosol)
   Genes: k141_65_12 or k141_65_18

19. O-acetyl-L-serine sulfhydrylase, EC 2.5.1.47
   O-Acetyl-L-serine + Thiosulfate -> Acetate + S-Sulfo-L-cysteine  (cytosol)
   Genes: k141_25_32 or k141_65_12 or k141_65_18

20. S-sulfo-L-cysteine sulfite lyase
   2 Reduced glutathione + S-Sulfo-L-cysteine -> L-Cysteine + Oxidized glutathione + H+ + Sulfite  (cytosol)

Subsystem: Cysteine Metabolism